One subsystem of 1958780.3 (emmamglass/ProbioticsAndWomensHealth), a genome-scale metabolic model of Clostridium merdae: 7 reactions and 11 genes.
The model file names no subsystems; reactions are grouped by the subsystem or pathway that their identifiers have in BiGG, VMH, KEGG or MetaCyc, so a group may be only a fragment of its pathway.
Identifiers like fnu:FN1424 are KEGG genes, often of other species, which seem to stand in for this genome's matching genes.

1. Butanoyl-CoA:oxygen 2-oxidoreductase, EC 1.3.3.6, 1.3.8.1, 1.3.99.-
   FAD + Butyryl-CoA <=> Crotonyl-CoA + FADH2  (cytosol)
   Genes: fnu:FN1424 or fnu:FN1535 or cbei:LF65_00356 or cmiu:B1H56_01445 or ctc:CTC_01387 or boz:DBV39_08730

2. Probable Enoyl-Coa Hydratase/Isomerase, EC 4.2.1.-, 4.2.1.17, 4.2.1.55
   H2O + Crotonyl-CoA <=> (S)-3-Hydroxybutyryl-CoA  (cytosol)
   Genes: ova:OBV_16220

3. primary_alcohol:NAD+ oxidoreductase, EC 1.1.1.1, 1.1.1.71
   1-Alcohol + NAD <=> RCHO + NADH + H+  (cytosol)
   Genes: bpw:WESB_2104 or cpy:Cphy_3925 or rle:pRL100135

4. Acetyl-Coa C-Acyltransferase, Putative / 3-Ketoacyl-Coa Thiolase, Putative, EC 2.3.1.9
   2 Acetyl-CoA <=> Acetoacetyl-CoA + CoA  (cytosol)
   Genes: cmiu:B1H56_13360

5. Lauroyl-CoA:(acceptor) 2,3-oxidoreductase, EC 1.3.3.6, 1.3.99.-, 1.3.99.13
   (2E)-Dodecenoyl-CoA + FADH2 => Lauroyl-CoA + FAD  (cytosol)
   Genes: boz:DBV39_08730

6. Octanoyl-CoA:oxygen 2-oxidoreductase, EC 1.3.3.6, 1.3.99.-, 1.3.99.13
   (2E)-Octenoyl-CoA + FADH2 => Octanoyl-CoA + FAD  (cytosol)
   Genes: boz:DBV39_08730

7. Decanoyl-CoA:(acceptor) 2,3-oxidoreductase, EC 1.3.3.6, 1.3.99.-, 1.3.99.13
   (2E)-Decenoyl-CoA + FADH2 => Decanoyl-CoA + FAD  (cytosol)
   Genes: boz:DBV39_08730

Genes: fnu:FN1424, fnu:FN1535, cbei:LF65_00356, cmiu:B1H56_01445, ctc:CTC_01387, boz:DBV39_08730, bpw:WESB_2104, cpy:Cphy_3925, rle:pRL100135, cmiu:B1H56_13360, ova:OBV_16220

Subsystem: Fatty Acid Degradation